Reactions with no subsystem in Lactobacillus acetotolerans (part 2 of 2)
Subsystem of Lactobacillus acetotolerans strain NBRC 13120 (Tjmoutinho/Lactobacillus), a genome-scale metabolic model of Lactobacillus acetotolerans. It holds 255 reactions and 175 genes.

reaction | equation | compartment | EC | gene rule | PMID
rxn05364_c: 6-methyl-3-oxo-octanoyl-ACP:NADP+ oxidoreductase | NADPH + H+ + 6-methyl-3-oxo-octanoyl-ACP -> NADP + 6-methyl-3-hydroxy-octanoyl-ACP | cytosol | 1.1.1.0 | - | -
rxn05365_c: 6-methyl-3-hydroxy-octanoyl-ACP hydro-lyase | 6-methyl-3-hydroxy-octanoyl-ACP -> H2O + 6-methyl-trans-oct-2-enoyl-ACP | cytosol | 4.2.1.0 | - | -
rxn05434_c: 6-methyl-trans-oct-2-enoyl-ACP:NAD+ oxidoreductase (A-specific) | NADH + H+ + 6-methyl-trans-oct-2-enoyl-ACP -> NAD + 6-methyl-octanoyl-ACP | cytosol | 1.3.1.0 | 1600_._4_._peg_._635 | -
rxn05367_c: 6-methyl-octanoyl-ACP:malonyl-[acyl-carrier-protein] C-acyltransferase (decarboxylating) | Malonyl-acyl-carrierprotein- + 6-methyl-octanoyl-ACP -> CO2 + ACP + 8-methyl-3-oxo-decanoyl-ACP | cytosol | 2.3.1.0 | 1600_._4_._peg_._625 and 1600_._4_._peg_._629 | -
rxn05368_c: 8-methyl-3-oxo-decanoyl-ACP:NADP+ oxidoreductase | NADPH + H+ + 8-methyl-3-oxo-decanoyl-ACP -> NADP + 8-methyl-3-hydroxy-decanoyl-ACP | cytosol | 1.1.1.0 | - | -
rxn05369_c: 8-methyl-3-hydroxy-decanoyl-ACP hydro-lyase | 8-methyl-3-hydroxy-decanoyl-ACP -> H2O + 8-methyl-trans-dec-2-enoyl-ACP | cytosol | 4.2.1.0 | - | -
rxn05435_c: 8-methyl-trans-dec-2-enoyl-ACP:NAD+ oxidoreductase (A-specific) | NADH + H+ + 8-methyl-trans-dec-2-enoyl-ACP -> NAD + 8-methyl-decanoyl-ACP | cytosol | 1.3.1.0 | 1600_._4_._peg_._635 | -
rxn05371_c: 8-methyl-decanoyl-ACP:malonyl-[acyl-carrier-protein] C-acyltransferase (decarboxylating) | Malonyl-acyl-carrierprotein- + 8-methyl-decanoyl-ACP -> CO2 + ACP + 10-methyl-3-oxo-dodecanoyl-ACP | cytosol | 2.3.1.0 | 1600_._4_._peg_._625 and 1600_._4_._peg_._629 | -
rxn05372_c: 10-methyl-3-oxo-dodecanoyl-ACP:NADP+ oxidoreductase | NADPH + H+ + 10-methyl-3-oxo-dodecanoyl-ACP -> NADP + 10-methyl-3-hydroxy-dodecanoyl-ACP | cytosol | 1.1.1.0 | - | -
rxn05373_c: 10-methyl-3-hydroxy-dodecanoyl-ACP hydro-lyase | 10-methyl-3-hydroxy-dodecanoyl-ACP -> H2O + 10-methyl-trans-dodec-2-enoyl-ACP | cytosol | 4.2.1.0 | - | -
rxn05436_c: 10-methyl-trans-dodec-2-enoyl-ACP:NAD+ oxidoreductase (A-specific) | NADH + H+ + 10-methyl-trans-dodec-2-enoyl-ACP -> NAD + 10-methyl-dodecanoyl-ACP | cytosol | 1.3.1.0 | 1600_._4_._peg_._635 | -
rxn05375_c: 10-methyl-dodecanoyl-ACP:malonyl-[acyl-carrier-protein] C-acyltransferase (decarboxylating) | Malonyl-acyl-carrierprotein- + 10-methyl-dodecanoyl-ACP -> CO2 + ACP + 12-methyl-3-oxo-tetra-decanoyl-ACP | cytosol | 2.3.1.0 | 1600_._4_._peg_._625 and 1600_._4_._peg_._629 | -
rxn05376_c: 12-methyl-3-oxo-tetra-decanoyl-ACP:NADP+ oxidoreductase | NADPH + H+ + 12-methyl-3-oxo-tetra-decanoyl-ACP -> NADP + 12-methyl-3-hydroxy-tetra-decanoyl-ACP | cytosol | 1.1.1.0 | - | -
rxn05377_c: 12-methyl-3-hydroxy-tetra-decanoyl-ACP hydro-lyase | 12-methyl-3-hydroxy-tetra-decanoyl-ACP -> H2O + 12-methyl-trans-tetra-dec-2-enoyl-ACP | cytosol | 4.2.1.0 | - | -
rxn05437_c: 12-methyl-trans-tetra-dec-2-enoyl-ACP:NAD+ oxidoreductase (A-specific) | NADH + H+ + 12-methyl-trans-tetra-dec-2-enoyl-ACP -> NAD + 12-methyl-tetra-decanoyl-ACP | cytosol | 1.3.1.0 | 1600_._4_._peg_._635 | -
rxn05379_c: 12-methyl-tetra-decanoyl-ACP:malonyl-[acyl-carrier-protein] C-acyltransferase (decarboxylating) | Malonyl-acyl-carrierprotein- + 12-methyl-tetra-decanoyl-ACP -> CO2 + ACP + 14-methyl-3-oxo-hexa-decanoyl-ACP | cytosol | 2.3.1.0 | 1600_._4_._peg_._625 and 1600_._4_._peg_._629 | -
rxn05380_c: 14-methyl-3-oxo-hexa-decanoyl-ACP:NADP+ oxidoreductase | NADPH + H+ + 14-methyl-3-oxo-hexa-decanoyl-ACP -> NADP + 14-methyl-3-hydroxy-hexa-decanoyl-ACP | cytosol | 1.1.1.0 | - | -
rxn05381_c: 14-methyl-3-hydroxy-hexa-decanoyl-ACP hydro-lyase | 14-methyl-3-hydroxy-hexa-decanoyl-ACP -> H2O + 14-methyl-trans-hexa-dec-2-enoyl-ACP | cytosol | 4.2.1.0 | - | -
rxn05438_c: 14-methyl-trans-hexa-dec-2-enoyl-ACP:NAD+ oxidoreductase (A-specific) | NADH + H+ + 14-methyl-trans-hexa-dec-2-enoyl-ACP -> NAD + 14-methyl-hexa-decanoyl-ACP | cytosol | 1.3.1.0 | 1600_._4_._peg_._635 | -
rxn13783_c: DNA replication | -> DNA replication | cytosol | - | (1600_._4_._peg_._1404 or 1600_._4_._peg_._969) and (1600_._4_._peg_._772 or 1600_._4_._peg_._955) and 1600_._4_._peg_._1 and 1600_._4_._peg_._1013 and 1600_._4_._peg_._1337 and 1600_._4_._peg_._2 and 1600_._4_._peg_._448 and 1600_._4_._peg_._454 and 1600_._4_._peg_._5 and 1600_._4_._peg_._555 and 1600_._4_._peg_._6 and 1600_._4_._peg_._660 and 1600_._4_._peg_._682 and 1600_._4_._peg_._8 and 1600_._4_._peg_._931 and 1600_._4_._peg_._932 and 1600_._4_._peg_._943 and 1600_._4_._peg_._962 and 1600_._4_._peg_._963 | -
rxn03046_c: ATP:guanidinoethyyl-methyl-phosphate phosphotransferase | ATP + Guanidinoethyl methyl phosphate <-> ADP + H+ + N'-Phosphoguanidinoethyl methyl phosphate | cytosol | 2.7.3.7 | 1600_._4_._peg_._1287 | -
rxn00771_c: ATP:D-ribose-5-phosphate 1-phosphotransferase | ATP + H+ + ribose-5-phosphate <-> ADP + Ribose 1,5-bisphosphate | cytosol | 2.7.1.18 | 1600_._4_._peg_._1090 | -
rxn10225_c: isohexadecanoyl-phosphatidate cytidylyltransferase | CTP + 1,2-diisohexadecanoyl-sn-glycerol 3-phosphate <-> PPi + H+ + CDP-1,2-diisohexadecanoylglycerol | cytosol | 2.7.7.41 | 1600_._4_._peg_._714 | -
rxn03463_c: rxn03463 | CMP-N-acetylneuraminate + GT1a <-> CMP + H+ + GQ1 | cytosol | 2.4.99.8 | 1600_._4_._peg_._653 | -
rxn05814_c: ATP:nucleoside-phosphate phosphotransferase | ATP + Nucleoside phosphate <-> ADP + NDP | cytosol | 2.7.4.4 | 1600_._4_._peg_._658 | -
rxn08308_c: CDP-diacylglycerol synthetase (n-C14:1) | CTP + 1,2-ditetradec-7-enoyl-sn-glycerol 3-phosphate <-> PPi + H+ + CDP-1,2-ditetradec-7-enoylglycerol | cytosol | 2.7.7.41 | 1600_._4_._peg_._714 | -
rxn03185_c: rxn03185 | CMP-N-acetylneuraminate + GD1a <-> CMP + H+ + GT1b | cytosol | 2.4.99.8 | 1600_._4_._peg_._653 | -
rxn02703_c: ATP:sedoheptulose 1-phosphotransferase | ATP + Volemulose <-> ADP + Sedoheptulose 1-phosphate | cytosol | 2.7.1.3 | 1600_._4_._peg_._1416 or 1600_._4_._peg_._291 | -
rxn08521_c: reduced-riboflavin:NAD+ oxidoreductase | NADH + 2 H+ + Riboflavin <-> NAD + Reduced riboflavin | cytosol | 1.5.1.30, 1.5.1.41 | 1600_._4_._peg_._650 | -
rxn10060_c: NAD kinase (dTTP) | NAD + TTP <-> NADP + H+ + dTDP | cytosol | 2.7.1.23 | 1600_._4_._peg_._1229 | -
rxn12638_c: methionyl aminopeptidase | H2O + gly-pro-L -> Glycine + L-Proline | cytosol | - | 1600_._4_._peg_._1256 | -
rxn10222_c: isotetradecanoyl-phosphatidate cytidylyltransferase | CTP + 1,2-diisotetradecanoyl-sn-glycerol 3-phosphate <-> PPi + H+ + CDP-1,2-diisotetradecanoylglycerol | cytosol | 2.7.7.41 | 1600_._4_._peg_._714 | -
rxn08792_c: lactate oxidation | L-Lactate + Ubiquinone-8 -> Pyruvate + Ubiquinol-8 | cytosol | 1.1.2.3 | 1600_._4_._peg_._342 or 1600_._4_._peg_._578 or 1600_._4_._peg_._838 | -
rxn03848_c: Biuret amidohydrolase | H2O + H+ + Biuret <-> CO2 + NH3 + Urea | cytosol | 3.5.1.84 | 1600_._4_._peg_._1022 or 1600_._4_._peg_._76 | -
rxn05450_c: 14-methyl-trans-pentadec-2-enoyl-ACP:NAD+ oxidoreductase (A-specific) | NADH + H+ + 14-methyl-trans-pentadec-2-enoyl-ACP -> NAD + 14-methyl-pentadecanoyl-ACP | cytosol | 1.3.1.0 | 1600_._4_._peg_._635 | -
rxn03406_c: Undecaprenyl-diphospho-N-acetylmuramoyl-(N-acetylglucosamine)- | ATP + NH3 + Undecaprenyl-diphospho-N-acetylmuramoyl-(N-acetylglucosamine)-L-alanyl-D-glutamyl-L-lysyl-D-alanyl-D-alanine -> ADP + Phosphate + H+ + Undecaprenyl-diphospho-N-acetylmuramoyl-(N-acetylglucosamine)-L-alanyl-D-glutaminyl-L-lysyl-D-alanyl-D-alanine | cytosol | 6.3.1.2 | 1600_._4_._peg_._590 | -
rxn05448_c: 10-methyl-trans-undec-2-enoyl-ACP:NAD+ oxidoreductase (A-specific) | NADH + H+ + 10-methyl-trans-undec-2-enoyl-ACP -> NAD + 10-methyl-undecanoyl-ACP | cytosol | 1.3.1.0 | 1600_._4_._peg_._635 | -
rxn05425_c: 10-methyl-undecanoyl-ACP:malonyl-[acyl-carrier-protein] C-acyltransferase (decarboxylating) | Malonyl-acyl-carrierprotein- + 10-methyl-undecanoyl-ACP -> CO2 + ACP + 12-methyl-3-oxo-tridecanoyl-ACP | cytosol | 2.3.1.0 | 1600_._4_._peg_._625 and 1600_._4_._peg_._629 | -
rxn05446_c: 6-methyl-trans-hept-2-enoyl-ACP:NAD+ oxidoreductase (A-specific) | NADH + H+ + 6-methyl-trans-hept-2-enoyl-ACP -> NAD + 6-methyl-heptanoyl-ACP | cytosol | 1.3.1.0 | 1600_._4_._peg_._635 | -
rxn05417_c: 6-methyl-heptanoyl-ACP:malonyl-[acyl-carrier-protein] C-acyltransferase (decarboxylating) | Malonyl-acyl-carrierprotein- + 6-methyl-heptanoyl-ACP -> CO2 + ACP + 8-methyl-3-oxo-nonanoyl-ACP | cytosol | 2.3.1.0 | 1600_._4_._peg_._625 and 1600_._4_._peg_._629 | -
rxn09562_c: guanylate kinase (GMP:dATP) | H+ + dATP + GMP <-> GDP + dADP | cytosol | - | 1600_._4_._peg_._658 | -
rxn03282_c: rxn03282 | NAD + 5beta-Cholestane-3alpha,7alpha,26-triol <-> NADH + H+ + 3alpha,7alpha-Dihydroxy-5beta-cholestan-26-al | cytosol | 1.1.1.1 | 1600_._4_._peg_._1381 | -
rxn01259_c: Isomaltose 6-alpha-D-glucanohydrolase | H2O + Brachiose -> 2 D-Glucose | cytosol | 3.2.1.10 | 1600_._4_._peg_._1540 | -
rxn08934_c: Maltodextrin glucosidase (maltopentaose) | H2O + Maltopentaose <-> D-Glucose + Maltotetraose | cytosol | - | 1600_._4_._peg_._1540 | -
rxn08935_c: Maltodextrin glucosidase (maltohexaose) | H2O + Maltohexaose <-> D-Glucose + Maltopentaose | cytosol | - | 1600_._4_._peg_._1540 | -
rxn08933_c: Maltodextrin glucosidase (maltotetraose) | H2O + Maltotetraose <-> D-Glucose + Amylotriose | cytosol | - | 1600_._4_._peg_._1540 | -
rxn00223_c: D-glucose aldose-ketose-isomerase | D-Glucose <-> D-Fructose | cytosol | 5.3.1.5 | 1600_._4_._peg_._1096 | -
rxn00547_c: ATP:D-fructose 6-phosphotransferase | ATP + D-Fructose <-> ADP + H+ + D-fructose-6-phosphate | cytosol | 2.7.1.1, 2.7.1.4 | 1600_._4_._peg_._13 | -
rxn00557_c: ITP:D-fructose-6-phosphate 1-phosphotransferase | ITP + D-fructose-6-phosphate <-> H+ + IDP + D-fructose-1,6-bisphosphate | cytosol | 2.7.1.11 | 1600_._4_._peg_._1680 or 1600_._4_._peg_._1681 | -
rxn00556_c: UTP:D-fructose-6-phosphate 1-phosphotransferase | UTP + D-fructose-6-phosphate <-> UDP + H+ + D-fructose-1,6-bisphosphate | cytosol | 2.7.1.11 | 1600_._4_._peg_._1680 or 1600_._4_._peg_._1681 | -
rxn04043_c: ADP:D-fructose-6-phosphate 1-phosphotransferase | ADP + D-fructose-6-phosphate <-> AMP + 2 H+ + D-fructose-1,6-bisphosphate | cytosol | 2.7.1.146 | 1600_._4_._peg_._1278 | -
rxn00554_c: CTP:D-fructose-6-phosphate 1-phosphotransferase | CTP + D-fructose-6-phosphate <-> H+ + CDP + D-fructose-1,6-bisphosphate | cytosol | 2.7.1.11 | 1600_._4_._peg_._1680 or 1600_._4_._peg_._1681 | -
rxn00546_c: D-Mannitol-1-phosphate:NAD+ 5-oxidoreductase | NAD + D-mannitol-1-phosphate <-> NADH + H+ + D-fructose-6-phosphate | cytosol | 1.1.1.17 | 1600_._4_._peg_._1143 or 1600_._4_._peg_._1143 | -
rxn00559_c: D-mannose-6-phosphate aldose-ketose-isomerase | D-mannose-6-phosphate <-> D-fructose-6-phosphate | cytosol | 5.3.1.8 | 1600_._4_._peg_._1104 | -
rxn00558_c: D-glucose-6-phosphate aldose-ketose-isomerase | D-glucose-6-phosphate <-> D-fructose-6-phosphate | cytosol | 5.3.1.9 | 1600_._4_._peg_._1096 | -
rxn08936_c: Maltodextrin glucosidase (maltoheptaose) | H2O + Maltoheptaose <-> D-Glucose + Maltohexaose | cytosol | - | 1600_._4_._peg_._1540 | -
rxn13784_c: RNA transcription | -> RNA transcription | cytosol | - | 1600_._4_._peg_._100 and 1600_._4_._peg_._101 and 1600_._4_._peg_._1694 and 1600_._4_._peg_._355 and 1600_._4_._peg_._356 and 1600_._4_._peg_._389 and 1600_._4_._peg_._681 and 1600_._4_._peg_._719 and 1600_._4_._peg_._869 | -
rxn08306_c: CDP-diacylglycerol synthetase (n-C12:0) | CTP + 1,2-didodecanoyl-sn-glycerol 3-phosphate <-> PPi + H+ + CDP-1,2-didodecanoylglycerol | cytosol | 2.7.7.41 | 1600_._4_._peg_._714 | -
rxn02379_c: alpha-D-Hexose 1-phosphate 1,6-phosphomutase | alpha-D-Hexose 1-phosphate <-> alpha-D-Hexose 6-phosphate | cytosol | 5.4.2.2 | 1600_._4_._peg_._1537 | -
rxn12643_c: aminopeptidase | H2O + Ala-Leu -> L-Alanine + L-Leucine | cytosol | 3.4.13.18 | 1600_._4_._peg_._1256 | -
rxn10294_c: isotetradecanoyl-lipoteichoic acid synthesis (n=24), linked, unsubstituted | 24 CDPglycerol + Diglucosyl-1,2 diisotetradecanoylglycerol <-> 24 CMP + 24 H+ + Isotetradecanoyllipoteichoic acid (n=24), linked, unsubstituted | cytosol | 2.7.8.12 | 1600_._4_._peg_._1342 | -
rxn10321_c: isotetradecanoyl-lipoteichoic acid synthesis (n=24), unlinked, D-alanine substituted | 24 ATP + 24 D-Alanine + Isotetradecanoyllipoteichoic acid (n=24), linked, unsubstituted -> 24 PPi + 24 AMP + 48 H+ + Isotetradecanoyllipoteichoic acid (n=24), linked, D-alanine substituted | cytosol | - | 1600_._4_._peg_._1592 | -
rxn10303_c: isotetradecanoyl-lipoteichoic acid synthesis (n=24), linked, glucose substituted | 24 UDP-glucose + Isotetradecanoyllipoteichoic acid (n=24), linked, unsubstituted <-> 24 UDP + Isotetradecanoyllipoteichoic acid (n=24), linked, glucose substituted | cytosol | 2.4.1.52 | 1600_._4_._peg_._1346 | -
rxn05872_c: Secondary_alcohol:NAD+ oxidoreductase | NAD + Secondary alcohol <-> NADH + H+ + Ketone | cytosol | 1.1.1.1 | 1600_._4_._peg_._1381 | -
rxn13782_c: Protein biosynthesis | -> Protein biosynthesis | cytosol | - | (1600_._4_._peg_._433 or 1600_._4_._peg_._582) and 1600_._4_._peg_._1011 and 1600_._4_._peg_._1012 and 1600_._4_._peg_._1038 and 1600_._4_._peg_._1063 and 1600_._4_._peg_._1067 and 1600_._4_._peg_._11 and 1600_._4_._peg_._1332 and 1600_._4_._peg_._1333 and 1600_._4_._peg_._1334 and 1600_._4_._peg_._1387 and 1600_._4_._peg_._1695 and 1600_._4_._peg_._228 and 1600_._4_._peg_._246 and 1600_._4_._peg_._252 and 1600_._4_._peg_._336 and 1600_._4_._peg_._348 and 1600_._4_._peg_._352 and 1600_._4_._peg_._358 and 1600_._4_._peg_._359 and 1600_._4_._peg_._362 and 1600_._4_._peg_._363 and 1600_._4_._peg_._364 and 1600_._4_._peg_._365 and 1600_._4_._peg_._366 and 1600_._4_._peg_._367 and 1600_._4_._peg_._368 and 1600_._4_._peg_._369 and 1600_._4_._peg_._370 and 1600_._4_._peg_._371 and 1600_._4_._peg_._372 and 1600_._4_._peg_._373 and 1600_._4_._peg_._374 and 1600_._4_._peg_._375 and 1600_._4_._peg_._376 and 1600_._4_._peg_._377 and 1600_._4_._peg_._378 and 1600_._4_._peg_._379 and 1600_._4_._peg_._380 and 1600_._4_._peg_._381 and 1600_._4_._peg_._382 and 1600_._4_._peg_._386 and 1600_._4_._peg_._387 and 1600_._4_._peg_._388 and 1600_._4_._peg_._390 and 1600_._4_._peg_._395 and 1600_._4_._peg_._396 and 1600_._4_._peg_._425 and 1600_._4_._peg_._426 and 1600_._4_._peg_._437 and 1600_._4_._peg_._444 and 1600_._4_._peg_._477 and 1600_._4_._peg_._522 and 1600_._4_._peg_._532 and 1600_._4_._peg_._556 and 1600_._4_._peg_._558 and 1600_._4_._peg_._559 and 1600_._4_._peg_._575 and 1600_._4_._peg_._576 and 1600_._4_._peg_._645 and 1600_._4_._peg_._646 and 1600_._4_._peg_._661 and 1600_._4_._peg_._670 and 1600_._4_._peg_._687 and 1600_._4_._peg_._691 and 1600_._4_._peg_._7 and 1600_._4_._peg_._708 and 1600_._4_._peg_._853 and 1600_._4_._peg_._854 and 1600_._4_._peg_._860 and 1600_._4_._peg_._866 and 1600_._4_._peg_._867 and 1600_._4_._peg_._9 and 1600_._4_._peg_._900 and 1600_._4_._peg_._973 | -
rxn08310_c: CDP-diacylglycerol synthetase (n-C16:1) | CTP + 1,2-dihexadec-9-enoyl-sn-glycerol 3-phosphate <-> PPi + H+ + CDP-1,2-dihexadec-9-enoylglycerol | cytosol | 2.7.7.41 | 1600_._4_._peg_._714 | -
rxn10224_c: anteisopentadecanoyl-phosphatidate cytidylyltransferase | CTP + 1,2-dianteisopentadecanoyl-sn-glycerol 3-phosphate <-> PPi + H+ + CDP-1,2-dianteisopentadecanoylglycerol | cytosol | 2.7.7.41 | 1600_._4_._peg_._714 | -
rxn09989_c: Maltodextrin glucosidase (dextrin) | 5 H2O + Dextrin -> 6 D-Glucose | cytosol | - | 1600_._4_._peg_._1540 | -
rxn02737_c: UDPglucosamine 4-epimerase | UDP-glucosamine <-> UDP-galactosamine | cytosol | 5.1.3.16 | 1600_._4_._peg_._1374 | -
rxn08025_c: Arbutin 6-phosphate glucohydrolase | H2O + Arbutin-6P <-> D-glucose-6-phosphate + Quinol | cytosol | 3.2.1.86 | 1600_._4_._peg_._1357 or 1600_._4_._peg_._1377 or 1600_._4_._peg_._272 or 1600_._4_._peg_._986 or 1600_._4_._peg_._994 | -
rxn09992_c: 6-phospho-beta-glucosidase | H2O + Salicin-6P -> D-glucose-6-phosphate + Saligenin | cytosol | - | 1600_._4_._peg_._1357 or 1600_._4_._peg_._1377 or 1600_._4_._peg_._272 or 1600_._4_._peg_._986 or 1600_._4_._peg_._994 | -
rxn00265_c: citrate oxaloacetate-lyase (forming acetate from the pro-S carboxymethyl group of citrate) | Citrate <-> Acetate + Oxaloacetate | cytosol | 4.1.3.6 | 1600_._4_._peg_._844 or 1600_._4_._peg_._845 or 1600_._4_._peg_._843 | -
rxn01754_c: ATP:erythritol 4-phosphotransferase | ATP + Phycite <-> ADP + D-Erythritol 4-phosphate | cytosol | 2.7.1.27 | 1600_._4_._peg_._1555 or 1600_._4_._peg_._799 | -
rxn05460_c: 3-Oxooctodecanoyl-ACP:malonyl-[acyl-carrier-protein] C-acyltransferase (decarboxylating) | hexadecanoyl-acp + Malonyl-acyl-carrierprotein- -> CO2 + ACP + 3-Oxooctodecanoyl-ACP | cytosol | 2.3.1.0 | 1600_._4_._peg_._625 and 1600_._4_._peg_._629 | -
rxn04132_c: rxn04132 | H2O + 5-Hydroxyisourate -> CO2 + H+ + (R)-Allantoin | cytosol | - | - | -
rxn10296_c: anteisopentadecanoyl-lipoteichoic acid synthesis (n=24), linked, unsubstituted | 24 CDPglycerol + Diglucosyl-1,2 dianteisopentadecanoylglycerol <-> 24 CMP + 24 H+ + Anteisopentadecanoyllipoteichoic acid (n=24), linked, unsubstituted | cytosol | 2.7.8.12 | 1600_._4_._peg_._1342 | -
rxn10305_c: anteisopentadecanoyl-lipoteichoic acid synthesis (n=24), linked, glucose substituted | 24 UDP-glucose + Anteisopentadecanoyllipoteichoic acid (n=24), linked, unsubstituted <-> 24 UDP + Anteisopentadecanoyllipoteichoic acid (n=24), linked, glucose substituted | cytosol | 2.4.1.52 | 1600_._4_._peg_._1346 | -
rxn10323_c: anteisopentadecanoyl-lipoteichoic acid synthesis (n=24), unlinked, D-alanine substituted | 24 ATP + 24 D-Alanine + Anteisopentadecanoyllipoteichoic acid (n=24), linked, unsubstituted -> 24 PPi + 24 AMP + 47 H+ + Anteisopentadecanoyllipoteichoic acid (n=24), linked, D-alanine substituted | cytosol | - | 1600_._4_._peg_._1592 | -
rxn06197_c: ATP:protein-L-histidine N(pi)-phosphotransferase | ATP + Protein histidine <-> ADP + H+ + Protein N-pros-phosphohistidine | cytosol | 2.7.13.1 | 1600_._4_._peg_._1115 | -
rxn08312_c: CDP-diacylglycerol synthetase (n-C18:1) | CTP + 1,2-dioctadec-11-enoyl-sn-glycerol 3-phosphate <-> PPi + H+ + CDP-1,2-dioctadec-11-enoylglycerol | cytosol | 2.7.7.41 | 1600_._4_._peg_._714 | -
rxn06750_c: rxn06750 | CMP-N-acetylneuraminate + GM2 <-> CMP + H+ + GD2 | cytosol | 2.4.99.8 | 1600_._4_._peg_._653 | -
rxn08309_c: CDP-diacylglycerol synthetase (n-C16:0) | CTP + 1,2-dihexadecanoyl-sn-glycerol 3-phosphate <-> PPi + H+ + CDP-1,2-dihexadecanoylglycerol | cytosol | 2.7.7.41 | 1600_._4_._peg_._714 | -
rxn05445_c: 4-methyl-trans-pent-2-enoyl-ACP:NAD+ oxidoreductase (A-specific) | NADH + H+ + 4-methyl-trans-pent-2-enoyl-ACP -> NAD + 4-methyl-pentanoyl-ACP | cytosol | 1.3.1.0 | 1600_._4_._peg_._635 | -
rxn05413_c: 4-methyl-pentanoyl-ACP:malonyl-[acyl-carrier-protein] C-acyltransferase (decarboxylating) | Malonyl-acyl-carrierprotein- + 4-methyl-pentanoyl-ACP -> CO2 + ACP + 6-methyl-3-oxo-heptanoyl-ACP | cytosol | 2.3.1.0 | 1600_._4_._peg_._625 and 1600_._4_._peg_._629 | -
rxn05449_c: 12-methyl-trans-tridec-2-enoyl-ACP:NAD+ oxidoreductase (A-specific) | NADH + H+ + 12-methyl-trans-tridec-2-enoyl-ACP -> NAD + 12-methyl-tridecanoyl-ACP | cytosol | 1.3.1.0 | 1600_._4_._peg_._635 | -
rxn05429_c: 12-methyl-tridecanoyl-ACP:malonyl-[acyl-carrier-protein] C-acyltransferase (decarboxylating) | Malonyl-acyl-carrierprotein- + 12-methyl-tridecanoyl-ACP -> CO2 + ACP + 14-methyl-3-oxo-pentadecanoyl-ACP | cytosol | 2.3.1.0 | 1600_._4_._peg_._625 and 1600_._4_._peg_._629 | -
rxn06870_c: [Protein]-L-serine epimerase | Protein serine <-> [Protein]-D-serine | cytosol | 5.1.1.16 | 1600_._4_._peg_._485 | -
rxn00773_c: ADP:D-ribose-5-phosphate adenylyltransferase | ADP + ribose-5-phosphate <-> Phosphate + ADPribose | cytosol | 2.7.7.35 | 1600_._4_._peg_._1348 | -
rxn10295_c: isopentadecanoyl-lipoteichoic acid synthesis (n=24), linked, unsubstituted | 24 CDPglycerol + Diglucosyl-1,2 diisopentadecanoylglycerol <-> 24 CMP + 24 H+ + Isopentadecanoyllipoteichoic acid (n=24), linked, unsubstituted | cytosol | 2.7.8.12 | 1600_._4_._peg_._1342 | -
rxn10304_c: isopentadecanoyl-lipoteichoic acid synthesis (n=24), linked, glucose substituted | 24 UDP-glucose + Isopentadecanoyllipoteichoic acid (n=24), linked, unsubstituted <-> 24 UDP + Isopentadecanoyllipoteichoic acid (n=24), linked, glucose substituted | cytosol | 2.4.1.52 | 1600_._4_._peg_._1346 | -
rxn10322_c: isopentadecanoyl-lipoteichoic acid synthesis (n=24), unlinked, D-alanine substituted | 24 ATP + 24 D-Alanine + Isopentadecanoyllipoteichoic acid (n=24), linked, unsubstituted -> 24 PPi + 24 AMP + 48 H+ + Isopentadecanoyllipoteichoic acid (n=24), linked, D-alanine substituted | cytosol | - | 1600_._4_._peg_._1592 | -
rxn06728_c: CMP-N-acetylneuraminate:alpha-N-acetylneuraminyl-2,3-beta-D-galactoside alpha-2,8-N-acetylneuraminyltransferase | CMP-N-acetylneuraminate + alpha-N-Acetylneuraminyl-2,3-beta-D-galactosyl-R <-> CMP + H+ + alpha-N-Acetylneuraminyl-2,8-alpha-N-acetylneuraminyl-2,3-beta-D- galactosyl-R | cytosol | 2.4.99.8 | 1600_._4_._peg_._653 | -
rxn02391_c: Lysolecithin 2,3-acylmutase | 3-Lysolecithin <-> 2-Lysolecithin | cytosol | 5.4.1.1 | 1600_._4_._peg_._1148 | -
rxn10223_c: isopentadecanoyl-phosphatidate cytidylyltransferase | CTP + 1,2-diisopentadecanoyl-sn-glycerol 3-phosphate <-> PPi + H+ + CDP-1,2-diisopentadecanoylglycerol | cytosol | 2.7.7.41 | 1600_._4_._peg_._714 | -
rxn00608_c: 6-phospho-beta-D-glucosyl-(1->4)-D-glucose 6-phosphoglucohydrolase | H2O + cellobiose 6-phoshate -> D-Glucose + D-glucose-6-phosphate | cytosol | 3.2.1.86 | (1600_._4_._peg_._1357 or 1600_._4_._peg_._1377 or 1600_._4_._peg_._272 or 1600_._4_._peg_._986 or 1600_._4_._peg_._994) or (1600_._4_._peg_._1357 or 1600_._4_._peg_._1377 or 1600_._4_._peg_._272 or 1600_._4_._peg_._986 or 1600_._4_._peg_._994) | -
rxn05447_c: 8-methyl-trans-non-2-enoyl-ACP:NAD+ oxidoreductase (A-specific) | NADH + H+ + 8-methyl-trans-non-2-enoyl-ACP -> NAD + 8-methyl-nonanoyl-ACP | cytosol | 1.3.1.0 | 1600_._4_._peg_._635 | -
rxn05421_c: 8-methyl-nonanoyl-ACP:malonyl-[acyl-carrier-protein] C-acyltransferase (decarboxylating) | Malonyl-acyl-carrierprotein- + 8-methyl-nonanoyl-ACP -> CO2 + ACP + 10-methyl-3-oxo-undecanoyl-ACP | cytosol | 2.3.1.0 | 1600_._4_._peg_._625 and 1600_._4_._peg_._629 | -
rxn10290_c: myristoyl-lipoteichoic acid synthesis (n=24), linked, unsubstituted | 24 CDPglycerol + Diglucosyl-1,2 dimyristoylglycerol <-> 24 CMP + 24 H+ + Myristoyllipoteichoic acid (n=24), linked, unsubstituted | cytosol | 2.7.8.12 | 1600_._4_._peg_._1342 | -
rxn10317_c: myristoyl-lipoteichoic acid synthesis (n=24), unlinked, D-alanine substituted | 24 ATP + 24 D-Alanine + Myristoyllipoteichoic acid (n=24), linked, unsubstituted -> 24 PPi + 24 AMP + 50 H+ + Myristoyllipoteichoic acid (n=24), linked, D-alanine substituted | cytosol | - | 1600_._4_._peg_._1592 | -
rxn10299_c: myristoyl-lipoteichoic acid synthesis (n=24), linked, glucose substituted | 24 UDP-glucose + Myristoyllipoteichoic acid (n=24), linked, unsubstituted <-> 24 UDP + Myristoyllipoteichoic acid (n=24), linked, glucose substituted | cytosol | 2.4.1.52 | 1600_._4_._peg_._1346 | -
rxn03409_c: Undecaprenyl-diphospho-N-acetylmuramoyl-(N-acetylglucosamine)- | ATP + NH3 + Undecaprenyl-diphospho-N-acetylmuramoyl--N-acetylglucosamine-L-ala-D-glu-meso-2-6-diaminopimeloyl-D-ala-D-ala -> ADP + Phosphate + H+ + Undecaprenyl-diphospho-N-acetylmuramoyl-(N-acetylglucosamine)-L-alanyl-D-glutaminyl-meso-2,6-diaminopimeloyl-D-alanyl-D-alanine | cytosol | 6.3.1.2 | 1600_._4_._peg_._590 | -
rxn10192_c: CDP-glycerol:poly(glycerophosphate) glycerophosphotransferase | 45 CDPglycerol + N-Acetyl-beta-D-mannosaminyl-1,4-N-acetyl-D- glucosaminyldiphosphoundecaprenol <-> 45 CMP + 45 H+ + Prenol-45n teichoic acid | cytosol | 2.7.8.12 | 1600_._4_._peg_._1342 and 1600_._4_._peg_._1342 | -
rxn10193_c: Poly(glycerol-phosphate) alpha-glucosyltransferase | 45 UDP-glucose + Prenol-45n teichoic acid <-> 45 UDP + Prenol-45n teichoic acid-glucose substituted | cytosol | 2.4.1.52 | 1600_._4_._peg_._1346 | -
rxn10191_c: D-alanine-poly(phosphoribitol) ligase | 45 ATP + 45 D-Alanine + Prenol-45n teichoic acid -> 45 PPi + 45 AMP + 90 H+ + Prenol-45n teichoic acid-alanine substituted | cytosol | 6.1.1.13 | 1600_._4_._peg_._1592 and 1600_._4_._peg_._1594 and 1600_._4_._peg_._1595 | -
rxn10052_c: adenylate kinase (Inorganic triphosphate) | AMP + Triphosphate <-> ADP + PPi | cytosol | - | 1600_._4_._peg_._384 | -
rxn04133_c: rxn04133 | H2O + 5-Hydroxyisourate -> CO2 + H+ + Allantoin | cytosol | - | - | -
rxn10289_c: palmitoyl-lipoteichoic acid synthesis (n=24), linked, unsubstituted | 24 CDPglycerol + Diglucosyl-1,2 dipalmitoylglycerol <-> 24 CMP + 24 H+ + Palmitoyllipoteichoic acid (n=24), linked, unsubstituted | cytosol | 2.7.8.12 | 1600_._4_._peg_._1342 | -
rxn10298_c: palmitoyl-lipoteichoic acid synthesis (n=24), linked, glucose substituted | 24 UDP-glucose + Palmitoyllipoteichoic acid (n=24), linked, unsubstituted <-> 24 UDP + Palmitoyllipoteichoic acid (n=24), linked, glucose substituted | cytosol | 2.4.1.52 | 1600_._4_._peg_._1346 | -
rxn10316_c: palmitoyl-lipoteichoic acid synthesis (n=24), unlinked, D-alanine substituted | 24 ATP + 24 D-Alanine + Palmitoyllipoteichoic acid (n=24), linked, unsubstituted -> 24 PPi + 24 AMP + 48 H+ + Palmitoyllipoteichoic acid (n=24), linked, D-alanine substituted | cytosol | - | 1600_._4_._peg_._1592 | -
rxn09296_c: hydrogen peroxide reductase (thioredoxin) | H2O2 + trdrd -> 2 H2O + trdox | cytosol | 1.11.1.- | Thioredoxin or Thioredoxin | -
rxn05464_c: trans-Octodec-2-enoyl-ACP:NAD+ oxidoreductase (A-specific) | NADH + H+ + trans-Octodec-2-enoyl-ACP -> NAD + Octodecanoyl-ACP | cytosol | 1.3.1.0 | 1600_._4_._peg_._635 | -
rxn06759_c: rxn06759 | CMP-N-acetylneuraminate + GM1 <-> CMP + H+ + GD1b | cytosol | 2.4.99.8 | 1600_._4_._peg_._653 | -
rxn08307_c: CDP-diacylglycerol synthetase (n-C14:0) | CTP + 1,2-ditetradecanoyl-sn-glycerol 3-phosphate <-> PPi + H+ + CDP-1,2-ditetradecanoylglycerol | cytosol | 2.7.7.41 | 1600_._4_._peg_._714 | -
rxn08843_c: Lysophospholipase L2 (2-acylglycerophosphoethanolamine, n-C18:0) | H+ + Glycerophosphoethanolamine + ocdca -> H2O + 2-Acyl-sn-glycero-3-phosphoethanolamine (n-C18:0) | cytosol | 3.1.1.5 | - | -
rxn09135_c: Phospholipase A1 (phosphatidylethanolamine, n-C18:0) (periplasm) | H+ + ocdca + 2-Acyl-sn-glycero-3-phosphoethanolamine (n-C18:0) -> H2O + phosphatidylethanolamine dioctadecanoyl | cytosol | 3.1.1.32 | - | -
rxn00137_c: Adenosine 3',5'-bisphosphate 3'-phosphohydrolase | H2O + Adenosine 3-5-bisphosphate -> Phosphate + AMP | cytosol | 3.1.3.7 | - | -
rxn12224_c: 2-octaprenyl-6-methoxyphenol hydroxylase | O2 + 2-Octaprenyl-6-methoxyphenol -> H2O + 2-Octaprenyl-6-methoxy-1,4-benzoquinone | cytosol | - | - | -
rxn03891_c: trans-hexaprenyltranstransferase | Isopentenyldiphosphate + all-trans-Hexaprenyl diphosphate -> PPi + H+ + all-trans-Heptaprenyl diphosphate | cytosol | 2.5.1.-, 2.5.1.30 | - | -
rxn12008_c: rxn12008 | Isopentenyldiphosphate + all-trans-Heptaprenyl diphosphate -> PPi + H+ + Farnesylfarnesylgeraniol | cytosol | 2.5.1.- | - | -
rxn08815_c: Lysophospholipase L1 (2-acylglycerophosphoglycerol, n-C18:0) (periplasm) | H+ + ocdca + Glycerophosphoglycerol -> H2O + 1-Acyl-sn-glycero-3-phosphoglycerol octadecanoyl | cytosol | 3.1.1.5 | - | -
rxn09163_c: Phospholipase A2 (phosphatidylglycerol, n-C18:0) (periplasm) | H+ + ocdca + 1-Acyl-sn-glycero-3-phosphoglycerol octadecanoyl -> H2O + Phosphatidylglycerol dioctadecanoyl | cytosol | 3.1.1.4 | - | -
rxn10336_c: stearoyl-cardiolipin synthase | 2 Phosphatidylglycerol dioctadecanoyl -> Glycerol + Stearoylcardiolipin (B. subtilis) | cytosol | - | - | -
rxn12225_c: 2-octaprenylphenol hydroxylase | O2 + 2 2-Octaprenylphenol -> 2 2-Octaprenyl-6-hydroxyphenol | cytosol | - | - | -
rxn10197_c: TECA4S | H2O + 30 UDP-glucose + 30 UDP-N-acetyl-D-galactosamine -> 30 UDP + 30 H+ + 30 UMP + tcam | cytosol | - | - | -
rxn06672_c: biotin-carboxyl-carrier-protein:carbon-dioxide ligase (ADP-forming) | ATP + H2CO3 + Holo-[carboxylase] <-> ADP + Phosphate + H+ + Carboxybiotin-carboxyl-carrier protein | cytosol | 6.3.4.14 | 1600_._4_._peg_._632 and 1600_._4_._peg_._637 | -
rxn06673_c: Acetyl-CoA:carbon-dioxide ligase (ADP-forming) | Acetyl-CoA + Carboxybiotin-carboxyl-carrier protein -> Malonyl-CoA + Holo-[carboxylase] | cytosol | 6.4.1.2 | 1600_._4_._peg_._633 and 1600_._4_._peg_._634 | -
rxn08793_c: L-Lactate dehydrogenase (menaquinone) | L-Lactate + Menaquinone 8 -> Pyruvate + Menaquinol 8 | cytosol | 1.1.2.3 | 1600_._4_._peg_._342 or 1600_._4_._peg_._578 or 1600_._4_._peg_._838 | -
rxn05267_c: 1,4-dihydroxy-2-naphthoate octaprenyltransferase | NADH + CO2 + PPi + H+ + 2dmmq7 -> NAD + 1-4-Dihydroxy-2-naphthoate + all-trans-Heptaprenyl diphosphate | cytosol | - | - | -
rxn10094_c: S-adenosylmethione:2-demethylmenaquinone methyltransferase | S-Adenosyl-L-methionine + 2-Demethylmenaquinone 8 -> S-Adenosyl-homocysteine + H+ + Menaquinone 8 | cytosol | - | - | -
rxn13661_c: S-adenosylmethione:2-demthylmenaquinone methyltransferase (menaquinone 7) | S-Adenosyl-homocysteine + H+ + Menaquinone 7 -> S-Adenosyl-L-methionine + 2dmmq7 | cytosol | - | - | -